REL (aakashsur/AG3C): Glycine and Serine Metabolism
Organism: Escherichia coli str. K-12 substr. MG1655
14 reactions and 15 genes.

reaction | equation | compartment | EC | gene rule | PMID
DSERDHr: D-serine dehydrogenase | NADP+ + D-Serine <=> 2-Aminomalonate semialdehyde + NADPH + H+ | cytosol | - | ydfG [b1539] | -
LSERDHr: L-serine dehydrogenase | NADP+ + L-Serine <=> 2-Aminomalonate semialdehyde + H+ + NADPH | cytosol | 1.1.1.276 | ydfG [b1539] | -
GLYCK2: glycerate kinase | (R)-Glycerate + ATP => ADP + D-Glycerate 2-phosphate + H+ | cytosol | 2.7.1.165, 2.7.1.31 | garK [b3124] | -
MTRPOX: N-methyltryptophan oxidase | H2O + N-Methyltryptophan + O2 => Hydrogen peroxide + Formaldehyde + L-Tryptophan | cytosol | 1.5.3.2 | solA [b1059] | -
PGCD: phosphoglycerate dehydrogenase | 3-Phospho-D-glycerate + NAD+ => H+ + NADH + 3-Phosphohydroxypyruvate | cytosol | 1.1.1.95 | serA [b2913] | -
PSERT: phosphoserine transaminase | 3-Phosphohydroxypyruvate + L-Glutamate => 2-Oxoglutarate + O-Phospho-L-serine | cytosol | 2.6.1.52 | serC [b0907] | -
PSP_L: phosphoserine phosphatase (L-serine) | H2O + O-Phospho-L-serine => L-Serine + Phosphate | cytosol | 3.1.3.3 | serB [b4388] | -
GHMT2r: glycine hydroxymethyltransferase, reversible | L-Serine + 5,6,7,8-Tetrahydrofolate <=> H2O + Glycine + 5,10-Methylenetetrahydrofolate | cytosol | 2.1.2.1 | glyA [b2551] | -
GLYAT: glycine C-acetyltransferase | Glycine + Acetyl-CoA <=> CoA + L-2-Amino-3-oxobutanoate | cytosol | 2.3.1.29, 2.3.1.37 | kbl [b3617] | -
SERD_L: L-serine deaminase | L-Serine => Ammonium + Pyruvate | cytosol | 4.3.1.15, 4.3.1.17, 4.3.1.19 | (tdcG [b4471]) or (sdaA [b1814]) or (tnaA [b3708]) or (sdaB [b2797]) | -
PSP_Lpp: phospho-L-serine phosphatase (periplasmic) | H2O + O-Phospho-L-serine => L-Serine + Phosphate | periplasm | 3.1.3.3 | aphA [b4055] | -
SARCOX: sarcosine oxidase | H2O + O2 + Sarcosine => Glycine + Formaldehyde + Hydrogen peroxide | cytosol | 1.5.3.1 | solA [b1059] | -
SERD_D: D-serine deaminase | D-Serine => Ammonium + Pyruvate | cytosol | 4.3.1.18 | dsdA [b2366] | -
THRD: L-threonine dehydrogenase | NAD+ + L-Threonine => L-2-Amino-3-oxobutanoate + NADH + H+ | cytosol | 1.1.1.103 | tdh [b3616] | -

Genes: ydfG, glyA, kbl, garK, solA, serA, serC, serB, aphA, dsdA, tdcG, sdaA, tnaA, sdaB, tdh